Organism: Homo sapiens
Category: Metabolic

## Summary
A triglyceride (TG, triacylglycerol, TAG, or triacylglyceride) is an ester derived from glycerol and three fatty acids. Triglycerides are the main constituents of body fat in humans and other animals, as well as vegetable fat. They are also present in the blood to enable the bidirectional transference of adipose fat and blood glucose from the liver, and are a major component of human skin oils. (Wikipedia) De novo biosynthesis of triglycerides is also known as the phosphatidic acid pathway, and it is mainly associated with the liver and adipose tissue. All membrane-localized enzymes are coloured dark green in the image. First, dihydroxyacetone phosphate (or glycerone phosphate) from glycolysis is used by the cytosolic enzyme glycerol-3-phosphate dehydrogenase [NAD(+)] to synthesize sn-glycerol 3-phosphate. Second, the mitochondrial outer membrane enzyme glycerol-3-phosphate acyltransferase esterifies an acyl-group to the sn-1 position of sn-glycerol 3-phosphate to form 1-acyl-sn-glycerol 3-phosphate (lysophosphatidic acid or LPA). The next three steps are localized to the endoplasmic reticulum membrane. The enzyme 1-acyl-sn-glycerol-3-phosphate acyltransferase converts LPA into phosphatidic acid (1,2-diacyl-sn-glycerol 3-phosphate) by esterifying an acyl-group to the sn-2 position of the glycerol backbone. Next, magnesium-dependent phosphatidate phosphatase catalyzes the conversion of phosphatidic acid into diacylglycerol. Last, the enzyme diacylglycerol O-acyltransferase synthesizes triacylglycerol from diacylglycerol and a fatty acyl-CoA.

## Reactions
1. NADH + Dihydroxyacetone phosphate + Hydrogen Ion => NAD + Glycerol 3-phosphate; enzyme: Glycerol-3-phosphate dehydrogenase [NAD(+)], cytoplasmic (GPD1)
2. Dihomo-gamma-Linolenoyl-CoA + Glycerol 3-phosphate => Coenzyme A + LPA(20:3(8Z,11Z,14Z)/0:0); enzyme: Glycerol-3-phosphate acyltransferase 1, mitochondrial (GPAM)
3. Docosahexaenoyl-CoA + LPA(20:3(8Z,11Z,14Z)/0:0) => Coenzyme A + PA(20:3(8Z,11Z,14Z)/22:6(4Z,7Z,10Z,13Z,16Z,19Z)); enzyme: 1-acyl-sn-glycerol-3-phosphate acyltransferase alpha (AGPAT1)
4. Water + PA(20:3(8Z,11Z,14Z)/22:6(4Z,7Z,10Z,13Z,16Z,19Z)) => DG(20:3(8Z,11Z,14Z)/22:6(4Z,7Z,10Z,13Z,16Z,19Z)/0:0) + Phosphate; enzyme: Phosphatidate phosphatase LPIN1 (LPIN1)
5. Dihomo-gamma-Linolenoyl-CoA + DG(20:3(8Z,11Z,14Z)/22:6(4Z,7Z,10Z,13Z,16Z,19Z)/0:0) => Coenzyme A + TG(20:3(8Z,11Z,14Z)/22:6(4Z,7Z,10Z,13Z,16Z,19Z)/20:3(8Z,11Z,14Z)); enzyme: Diacylglycerol O-acyltransferase 1 (DGAT1)

## Linked pathways
Glycolysis via Dihydroxyacetone phosphate

## Proteins
Glycerol-3-phosphate acyltransferase 1, mitochondrial (GPAM, Q9HCL2); Glycerol-3-phosphate dehydrogenase [NAD(+)], cytoplasmic (GPD1, P21695); 1-acyl-sn-glycerol-3-phosphate acyltransferase alpha (AGPAT1, Q99943); Diacylglycerol O-acyltransferase 1 (DGAT1, O75907); Phosphatidate phosphatase LPIN1 (LPIN1, Q14693)

## Metabolites
Coenzyme A; DG(20:3(8Z,11Z,14Z)/22:6(4Z,7Z,10Z,13Z,16Z,19Z)/0:0); Dihomo-gamma-Linolenoyl-CoA; Dihydroxyacetone phosphate; Docosahexaenoyl-CoA; Glycerol 3-phosphate; Hydrogen Ion; LPA(20:3(8Z,11Z,14Z)/0:0); NAD; NADH; PA(20:3(8Z,11Z,14Z)/22:6(4Z,7Z,10Z,13Z,16Z,19Z)); Phosphate; TG(20:3(8Z,11Z,14Z)/22:6(4Z,7Z,10Z,13Z,16Z,19Z)/20:3(8Z,11Z,14Z)); Water

## References
PMID 18238778, PMID 21873652, PMID 16214399, PMID 8944226, PMID 24549054, PMID 7772607, PMID 14702039, PMID 17974005

Pathway: De Novo Triacylglycerol Biosynthesis TG(20:3(8Z,11Z,14Z)/22:6(4Z,7Z,10Z,13Z,16Z,19Z)/20:3(8Z,11Z,14Z)) (SMP0035232, PW036134)